Pathway: Starch and sucrose metabolism - Bacillus subtilis subsp. subtilis OH 131.1
KEGG pathway bsus00500
Organism: Bacillus subtilis subsp. subtilis OH 131.1 (Prokaryotes > Bacteria > Bacilli > Bacillus)
The steps and any description are KEGG's general ones. This genome's genes are matched to them by orthology.
Class: Metabolism > Carbohydrate metabolism

[Glycogen biosynthesis, glucose-1P => glycogen/starch (module M00854, partly present)]
1) D-Glucose 1-phosphate => UDP-glucose. UTP + D-Glucose 1-phosphate <=> Diphosphate + UDP-glucose (R00289, EC 2.7.7.9). Catalysed by UTP--glucose-1-phosphate uridylyltransferase: Q433_10745, Q433_16740, Q433_19540.
2) UDP-glucose => Amylose. Reaction R00292. No gene is listed for this step.
3) From the substrate of step 1: D-Glucose 1-phosphate => ADP-glucose. ATP + D-Glucose 1-phosphate <=> Diphosphate + ADP-glucose (R00948, EC 2.7.7.27). Catalysed by glucose-1-phosphate adenylyltransferase: Q433_16800, glgC (Q433_16805).
4) ADP-glucose => Amylose. ADP-glucose + Amylose <=> ADP + Amylose (R02421, EC 2.4.1.21). Catalysed by starch synthase: Q433_16795.
5) Amylose => Starch. Reaction R02110. No gene is listed for this step.

[Glycogen degradation, glycogen => glucose-6P (module M00855, partly present)]
1) Starch => D-Glucose 1-phosphate. Starch + Orthophosphate <=> Amylose + D-Glucose 1-phosphate (R02111, EC 2.4.1.1). Catalysed by glycogen phosphorylase: Q433_16790; pullulanase: Q433_16245.
2) D-Glucose 1-phosphate <=> D-Glucose 6-phosphate (R08639, EC 5.4.2.2). Catalysed by phosphoglucomutase: Q433_05290.

[Further reactions]
D-Glucose 1-phosphate => CDP-glucose. CTP + D-Glucose 1-phosphate <=> Diphosphate + CDP-glucose (R00956, EC 2.7.7.33). Catalysed by glucose-1-phosphate cytidylyltransferase: Q433_04095.
D-Glucose => D-Glucose 6-phosphate. ATP + D-Glucose <=> ADP + D-Glucose 6-phosphate (R00299, EC 2.7.1.2). Catalysed by glucokinase: Q433_13600.
beta-D-Glucose 1-phosphate <=> D-Glucose 6-phosphate (R11310, EC 5.4.2.6). Catalysed by beta-phosphoglucomutase: Q433_18920.
D-Glucose 6-phosphate <=> D-Fructose 6-phosphate (R00771, EC 5.3.1.9). Catalysed by glucose-6-phosphate isomerase: Q433_17155.
alpha,alpha'-Trehalose 6-phosphate => D-Glucose + D-Glucose 6-phosphate. H2O + alpha,alpha'-Trehalose 6-phosphate <=> D-Glucose + D-Glucose 6-phosphate (R00837, EC 3.2.1.122, 3.2.1.93). Catalysed by trehalose-6-phosphate hydrolase: Q433_04395; maltose-6'-phosphate glucosidase: Q433_04600.
alpha,alpha-Trehalose => alpha,alpha'-Trehalose 6-phosphate. alpha,alpha-Trehalose + Protein N(pi)-phospho-L-histidine <=> alpha,alpha'-Trehalose 6-phosphate + Protein histidine (R02780, EC 2.7.1.201). Catalysed by sugar PTS system EIIA component: Q433_12125; trehalose PTS system EIIBC or EIIBCA component: Q433_04390.
Cellobiose => 6-Phospho-beta-D-glucosyl-(1,4)-D-glucose. Protein N(pi)-phospho-L-histidine + Cellobiose <=> Protein histidine + 6-Phospho-beta-D-glucosyl-(1,4)-D-glucose (R11172, EC 2.7.1.205). Catalysed by cellobiose PTS system EIIA component: Q433_03315, Q433_21265; cellobiose PTS system EIIB component: Q433_03310, Q433_21275; cellobiose PTS system EIIC component: Q433_03320, Q433_21125, Q433_21270.
6-Phospho-beta-D-glucosyl-(1,4)-D-glucose => D-Glucose 6-phosphate + D-Glucose. 6-Phospho-beta-D-glucosyl-(1,4)-D-glucose + H2O <=> D-Glucose + D-Glucose 6-phosphate (R00839, EC 3.2.1.86). Catalysed by 6-phospho-beta-glucosidase: Q433_21260; 6-phospho-beta-glucosidase: Q433_02045, Q433_03325, Q433_21675, Q433_22105.
Cellulose => Cellodextrin. Cellulose + H2O <=> Cellulose + Cellodextrin (R11307, EC 3.2.1.4). Catalysed by endoglucanase: Q433_10715.
Cellodextrin <=> Cellobiose (R11308, EC 3.2.1.4). Catalysed by endoglucanase: Q433_10715.
Starch <=> Dextrin + Maltose (R02112, EC 3.2.1.1, 3.2.1.133). Catalysed by alpha-amylase: Q433_01835; cyclomaltodextrinase / maltogenic alpha-amylase / neopullulanase: Q433_18955.
Maltose => D-Glucose. Maltose + H2O <=> 2 D-Glucose (R00028, EC 3.2.1.20). Catalysed by alpha-glucosidase: Q433_17115.
Maltose => D-Glucose + beta-D-Glucose 1-phosphate. Maltose + Orthophosphate <=> D-Glucose + beta-D-Glucose 1-phosphate (R01555, EC 2.4.1.8). Catalysed by maltose phosphorylase: Q433_18930.
Maltose => Maltose 6'-phosphate. Protein N(pi)-phospho-L-histidine + Maltose <=> Protein histidine + Maltose 6'-phosphate (R04111, EC 2.7.1.208). Catalysed by alpha-glucoside PTS system EIICB component: Q433_04610; sugar PTS system EIIA component: Q433_12125.
Maltose 6'-phosphate => D-Glucose + D-Glucose 6-phosphate. H2O + Maltose 6'-phosphate <=> D-Glucose + D-Glucose 6-phosphate (R00838, EC 3.2.1.122). Catalysed by maltose-6'-phosphate glucosidase: Q433_04600.
Dextrin => D-Glucose. Dextrin + H2O <=> D-Glucose + Dextrin (R01791, EC 3.2.1.10). Catalysed by oligo-1,6-glucosidase: Q433_01725, Q433_18925.
Cyclomaltodextrin => Maltodextrin. Cyclomaltodextrin + H2O <=> Maltodextrin (R03122, EC 3.2.1.54). Catalysed by cyclomaltodextrinase / maltogenic alpha-amylase / neopullulanase: Q433_18955.
Maltodextrin => Maltose. Maltodextrin + H2O <=> Maltose (R11262, EC 3.2.1.1, 3.2.1.133). Catalysed by alpha-amylase: Q433_01835; cyclomaltodextrinase / maltogenic alpha-amylase / neopullulanase: Q433_18955.
Sucrose => D-Glucose + D-Fructose. Sucrose + H2O <=> D-Fructose + D-Glucose (R00801, EC 3.2.1.10, 3.2.1.20, 3.2.1.26). Catalysed by oligo-1,6-glucosidase: Q433_01725, Q433_18925; alpha-glucosidase: Q433_17115; beta-fructofuranosidase: Q433_20940.
D-Fructose => D-Fructose 6-phosphate. ATP + D-Fructose <=> ADP + D-Fructose 6-phosphate (R00760, EC 2.7.1.4). Catalysed by fructokinase: Q433_03335, Q433_03485.
Sucrose => Sucrose 6-phosphate. Sucrose + Protein N(pi)-phospho-L-histidine <=> Sucrose 6-phosphate + Protein histidine (R00811, EC 2.7.1.211). Catalysed by sucrose PTS system EIIBCA or EIIBC component: Q433_01065, Q433_20945, Q433_21150.
Sucrose 6-phosphate => D-Fructose + D-Glucose 6-phosphate. Sucrose 6-phosphate + H2O <=> D-Fructose + D-Glucose 6-phosphate (R03921, EC 3.2.1.26). Catalysed by beta-fructofuranosidase: Q433_20940.
Isomaltose => D-Glucose. Isomaltose + H2O <=> alpha-D-Glucose + D-Glucose (R01718, EC 3.2.1.10). Catalysed by oligo-1,6-glucosidase: Q433_01725, Q433_18925.
Sucrose => Levan + D-Glucose. D-Glucose + Levan <=> Sucrose + Levan (R05140, EC 2.4.1.10). Catalysed by levansucrase: Q433_18865.
Levan <=> Levanbiose (R11311, EC 3.2.1.65). Catalysed by levanase: Q433_18870.

[Compounds on the reference map, across all species]
UDP-glucose; D-Glucose; D-Fructose 6-phosphate; Sucrose; D-Glucose 6-phosphate; D-Fructose; D-Glucose 1-phosphate; Cellobiose; Maltose; Isomaltose; Starch; Dextran; GDP-glucose; ADP-glucose; CDP-glucose; beta-D-Glucose 1-phosphate; alpha,alpha'-Trehalose 6-phosphate; Amylose; Dextrin; Cellulose; beta-D-Glucoside; 1,3-beta-D-Glucan; Cyclomaltodextrin; alpha,alpha-Trehalose; alpha-D-Glucose 1,6-bisphosphate; Levanbiose; Cellodextrin; Maltodextrin; Sucrose 6'-phosphate; Maltose 6'-phosphate; (2,1-beta-D-Fructosyl)n; 6-Phospho-beta-D-glucosyl-(1,4)-D-glucose; 3-Ketosucrose; Levan; 1-alpha-D-[(1->4)-alpha-D-Glucosyl](n-1)-alpha-D-glucopyranoside; Sucrose 6-phosphate; alpha-Maltose 1-phosphate

[Related pathways]
Glycolysis / Gluconeogenesis; Mycolic acid biosynthesis; Amino sugar and nucleotide sugar metabolism
